Carbohydrates and related molecules in an organism or community that the file does not name
Subsystem of SRR9220605.asm1 (Gibbons-Lab/2021_microbiome_course_data), a genome-scale metabolic model of an organism or community that the file does not name. It holds 17 reactions and 15 genes.
The model file names no subsystems; reactions are grouped by the subsystem or pathway that their identifiers have in BiGG, VMH, KEGG or MetaCyc, so a group may be only a fragment of its pathway.

1. Aldehyde dehydrogenase  propanal  NAD
   H2O + NAD+ + Propanal → 2 H+ + NADH + Propionate (n-C3:0)  (cytosol)
   Genes: k141_390_147 or k141_53_737
   MetaNetX MNXR95751

2. Aldehyde dehydrogenase  aminoacetaldehyde  NAD
   Aminoacetaldehyde C2H5NO + H2O + NAD+ → Glycine + 2 H+ + NADH  (cytosol)
   Genes: k141_390_147 or k141_53_737
   MetaNetX MNXR95752

3. Aldehyde dehydrogenase  pentanal  NAD, EC 1.2.1.19, 1.2.1.24, 1.2.1.3
   H2O + NAD+ + Pentanal → 2 H+ + NADH + Pentanoate  (cytosol)
   Genes: k141_390_147 or k141_53_737
   MetaNetX MNXR95757

4. Aldehyde dehydrogenase  hexanal  NAD, EC 1.2.1.3, 1.2.1.36, 1.2.1.48, 1.2.1.5
   H2O + Hexanal + NAD+ → 2 H+ + Hexanoate (n-C6:0) + NADH  (cytosol)
   Genes: k141_390_147 or k141_53_737
   MetaNetX MNXR95758

5. Beta glucosidase  cellobiose, EC 3.2.1.21, 3.2.1.74
   Cellobiose + H2O → 2 D-Glucose  (extracellular space)
   Genes: k141_216_122 or k141_93_71
   KEGG R00306, R06104; MetaNetX MNXR96241

6. Beta glucosidase  methyl alpha D glucoside, EC 3.2.1.21
   H2O + Alpha Methyl D glucoside → D-Glucose + Methanol  (extracellular space)
   Genes: k141_93_71
   MetaNetX MNXR142673

7. Beta glucosidase, EC 3.2.1.21
   H2O + Beta Methylglucoside → D-Glucose + Methanol  (extracellular space)
   Genes: k141_93_71
   MetaNetX MNXR96248

8. FORAMD, EC 3.5.1.49
   Formamide + H2O → Formate + Ammonium  (cytosol)
   Genes: k141_334_15
   Rhea 21948, 21949; KEGG R00524; MetaNetX MNXR99615

9. Galactarate dehydratase, EC 4.2.1.42
   D Galactarate → 5 Dehydro 4 deoxy D glucarate + H2O  (cytosol)
   Genes: k141_260_32
   Rhea 16005, 16006; KEGG R05608; MetaNetX MNXR99955

10. 5 dehydro 4 deoxyglucarate aldolase, EC 4.1.2.20
   5 Dehydro 4 deoxy D glucarate → 2 Hydroxy 3 oxopropanoate + Pyruvate  (cytosol)
   Rhea 27726, 27727; KEGG R02754; MetaNetX MNXR100219

11. 2 hydroxy 3 oxopropionate reductase  NAD, EC 1.1.1.60
   (R)-Glycerate + NAD+ ⇌ 2 Hydroxy 3 oxopropanoate + H+ + NADH  (cytosol)
   Genes: k141_260_30
   Rhea 18845, 18846; KEGG R01745; MetaNetX MNXR100682

12. Glucarate dehydratase, EC 4.2.1.40
   D-Glucarate → 5 Dehydro 4 deoxy D glucarate + H2O  (cytosol)
   Genes: k141_93_129
   Rhea 14573, 14574; KEGG R02752; MetaNetX MNXR100220

13. Glyoxalate carboligase, EC 4.1.1.47
   2 Glyoxylate + H+ → 2 Hydroxy 3 oxopropanoate + CO2  (cytosol)
   Genes: k141_153_54
   Rhea 10136, 10137; KEGG R00013; MetaNetX MNXR100303

14. Gluconokinase, EC 2.7.1.12
   ATP + D Gluconate ⇌ 6-Phospho-D-gluconate + ADP + H+  (cytosol)
   Genes: k141_80_42
   Rhea 19433, 19434; KEGG R01737; MetaNetX MNXR100390

15. Inositol catabolic reactions  lumped
   2-Inosose + ATP → ADP + Dihydroxyacetone phosphate + 2 H+ + Malonate semialdehyde  (cytosol)
   Genes: k141_260_41
   MetaNetX MNXR100843

16. B phosphoglucomutase, EC 5.4.2.6
   Beta D glucose 6 phosphate ⇌ Beta D Glucose 1 phosphate  (cytosol)
   Genes: k141_211_41 or k141_259_122
   Rhea 20113, 20114; KEGG R02728; MetaNetX MNXR102549

17. Salicin 6 phosphate glucohydrolase, EC 3.2.1.86
   H2O + Salicin 6-phosphate → 2 Hydroxymethyl phenol + D-Glucose 6-phosphate  (cytosol)
   Genes: k141_216_122 or k141_330_11 or k141_53_749 or (k141_330_11 and k141_53_749)
   MetaNetX MNXR95104